# Cationic antimicrobial peptide (CAMP) resistance - Flavobacterium psychrophilum JIP02/86
KEGG pathway fps01503
Organism: Flavobacterium psychrophilum JIP02/86 (Prokaryotes > Bacteria > Bacteroidota > Flavobacterium)
Derived from the reference map by orthology, which does not show that the pathway is active here.
Class: Human Diseases > Drug resistance: antimicrobial

Interactions and regulation (reference wiring, genes placed by orthology):
Key: -> activation, -| inhibition, => induced expression, =| repressed expression, --- binding, -+- dissociation, ..> indirect effect, -/- lost interaction, ... state change.
FP0931 [acrA] --- FP2115 [tolC]
lpxA -> KDO2-lipid A

Genes:
FP0752: Probable N-acetylmuramoyl-L-alanine amidase precursor [K01448; EC 3.5.1.28]
FP0402: Protein of unknown function. Putative N-acetylmuramoyl-L-alanine amidase [K01448; EC 3.5.1.28]
ppiC (FP1908): Probable peptidyl-prolyl cis-trans isomerase PpiC [K03767; EC 5.2.1.8]
FP0931: Probable membrane fusion efflux lipoprotein precursor [K03585]
FP2115: Probable outer membrane efflux protein precursor [K12340]
lpxA (FP0976): Acyl-[acyl-carrier-protein]--UDP-N-acetylglucosamine O-acyltransferase [K00677; EC 2.3.1.129]
